Acarbose and validamycin biosynthesis - Streptococcus gallolyticus subsp. gallolyticus ATCC 43143
KEGG pathway sgt00525
Organism: Streptococcus gallolyticus subsp. gallolyticus ATCC 43143 (Prokaryotes > Bacteria > Bacilli > Streptococcus)
The steps and any description are KEGG's general ones. This genome's genes are matched to them by orthology.
Class: Metabolism > Biosynthesis of other secondary metabolites

Reactions:
- D-Glucose 1-phosphate => dTDP-glucose. dTTP + D-Glucose 1-phosphate <=> Diphosphate + dTDP-glucose (R02328, EC 2.7.7.24). Catalysed by glucose-1-phosphate thymidylyltransferase: rfbA (SGGB_0814).
- dTDP-glucose => dTDP-4-oxo-6-deoxy-D-glucose. dTDP-glucose <=> dTDP-4-oxo-6-deoxy-D-glucose + H2O (R06513, EC 4.2.1.46). Catalysed by dTDP-glucose 4,6-dehydratase: rfbB (SGGB_0817).
